Fatty acid activation in an organism or community that the file does not name
Subsystem of SRR9275499.asm1 (Gibbons-Lab/2021_microbiome_course_data), a genome-scale metabolic model of an organism or community that the file does not name. It holds 7 reactions and 6 genes.
The model file names no subsystems; reactions are grouped by the subsystem or pathway that their identifiers have in BiGG, VMH, KEGG or MetaCyc, so a group may be only a fragment of its pathway.

1. Fatty acid  CoA ligase  hexadecanoate (FACOAL160), EC 6.2.1.3
   ATP + CoA + Hexadecanoate (n-C16:0) => AMP + Palmitoyl-CoA (n-C16:0CoA) + Diphosphate  (cytosol)
   Genes: k141_26_21 or k141_66_153 or k141_77_15 or k141_96_45 or k141_98_198
   Rhea 30751, 30752; KEGG R01280; MetaNetX MNXR99153

2. Fatty acid  CoA ligase  hexadecenoate (FACOAL161)
   ATP + CoA + Hexadecenoate (n-C16:1) => AMP + Hexadecenoyl-CoA (n-C16:1CoA) + Diphosphate  (cytosol)
   Genes: k141_26_21 or k141_66_153 or k141_77_15 or k141_96_45 or k141_98_198
   MetaNetX MNXR99156

3. Fatty acid  CoA ligase  octadecanoate (FACOAL180), EC 6.2.1.3
   ATP + CoA + Octadecanoate (n-C18:0) => AMP + Diphosphate + Stearoyl-CoA (n-C18:0CoA)  (cytosol)
   Genes: k141_26_21 or k141_66_153 or k141_77_15 or k141_96_45 or k141_98_198
   Rhea 33615, 33616; MetaNetX MNXR99164

4. Fatty acid  CoA ligase  octadecenoate (FACOAL181)
   ATP + CoA + Octadecenoate (n-C18:1) => AMP + Octadecenoyl-CoA (n-C18:1CoA) + Diphosphate  (cytosol)
   Genes: k141_26_21 or k141_66_153 or k141_77_15 or k141_96_45 or k141_98_198 or k141_98_268
   MetaNetX MNXR99168

5. Fatty-acid--CoA ligase (FACOAL1812)
   ATP + CoA + Vaccenic acid => AMP + Diphosphate + Vaccenyl coenzyme A  (cytosol)
   Genes: k141_26_21 or k141_98_198
   MetaNetX MNXR99170

6. Linoleic acid:CoA ligase (AMP-forming) (FACOAL1821), EC 6.2.1.3
   ATP + CoA + Linoleic acid (all cis C18:2) n-6 => AMP + Linoleic coenzyme A + Diphosphate  (cytosol)
   Genes: k141_26_21 or k141_66_153 or k141_77_15 or k141_96_45 or k141_98_198
   Rhea 33651, 33652; MetaNetX MNXR99175

7. Fatty-acid--CoA ligase (octanoate) (FACOAL80), EC 6.2.1.3
   ATP + CoA + Octanoate (n-C8:0) => AMP + Octanoyl-CoA (n-C8:0CoA) + Diphosphate  (cytosol)
   Genes: k141_26_21 or k141_66_153 or k141_77_15 or k141_96_45 or k141_98_198
   Rhea 33631, 33632; MetaNetX MNXR99205